Reactions with no subsystem in Komagataella phaffii GS115 (part 12 of 128)
Subsystem of modelPP_Inulinase (edkerk/pcSecYeastSpecies), a genome-scale metabolic model of Komagataella phaffii GS115. It holds 18092 reactions and 849 genes.

1979. glycine-cleavage complex (lipoylprotein), mitochondrial (GCCam_no_3_fwd)
   H+ + Glycine + Lipoylprotein → CO2 + S-Aminomethyldihydrolipoylprotein  (mitochondrion)
   Genes: PAS_chr2-2_0492

1980. glycine-cleavage complex (lipoylprotein), mitochondrial (GCCam_no_3_rvs)
   CO2 + S-Aminomethyldihydrolipoylprotein → H+ + Glycine + Lipoylprotein  (mitochondrion)
   Genes: PAS_chr2-2_0492

1981. glycine-cleavage complex (lipoylprotein), mitochondrial (GCCam_no_4_fwd)
   H+ + Glycine + Lipoylprotein → CO2 + S-Aminomethyldihydrolipoylprotein  (mitochondrion)
   Genes: PAS_FragB_0009

1982. glycine-cleavage complex (lipoylprotein), mitochondrial (GCCam_no_4_rvs)
   CO2 + S-Aminomethyldihydrolipoylprotein → H+ + Glycine + Lipoylprotein  (mitochondrion)
   Genes: PAS_FragB_0009

1983. glycine-cleavage complex (lipoylprotein), mitochondrial (GCCcm_no_1_rvs)
   H+ + NADH + Lipoylprotein → NAD+ + Dihydrolipoylprotein  (mitochondrion)
   Genes: PAS_FragB_0053

1984. glycine-cleavage complex (lipoylprotein), mitochondrial (GCCcm_no_2_fwd)
   NAD+ + Dihydrolipoylprotein → H+ + NADH + Lipoylprotein  (mitochondrion)
   Genes: PAS_chr2-2_0048

1985. glycine-cleavage complex (lipoylprotein), mitochondrial (GCCcm_no_2_rvs)
   H+ + NADH + Lipoylprotein → NAD+ + Dihydrolipoylprotein  (mitochondrion)
   Genes: PAS_chr2-2_0048

1986. glycine-cleavage complex (lipoylprotein), mitochondrial (GCCcm_no_3_fwd)
   NAD+ + Dihydrolipoylprotein → H+ + NADH + Lipoylprotein  (mitochondrion)
   Genes: PAS_chr2-2_0492

1987. glycine-cleavage complex (lipoylprotein), mitochondrial (GCCcm_no_3_rvs)
   H+ + NADH + Lipoylprotein → NAD+ + Dihydrolipoylprotein  (mitochondrion)
   Genes: PAS_chr2-2_0492

1988. glycine-cleavage complex (lipoylprotein), mitochondrial (GCCcm_no_4_fwd)
   NAD+ + Dihydrolipoylprotein → H+ + NADH + Lipoylprotein  (mitochondrion)
   Genes: PAS_FragB_0009

1989. glycine-cleavage complex (lipoylprotein), mitochondrial (GCCcm_no_4_rvs)
   H+ + NADH + Lipoylprotein → NAD+ + Dihydrolipoylprotein  (mitochondrion)
   Genes: PAS_FragB_0009

1990. glycine-cleavage complex (lipoylprotein) irreversible, mitochondrial (GCCbim_no_2_fwd)
   Tetrahydrofolate + S-Aminomethyldihydrolipoylprotein → 5,10-Methylenetetrahydrofolate + Ammonium + Dihydrolipoylprotein  (mitochondrion)
   Genes: PAS_chr2-2_0048

1991. glycine-cleavage complex (lipoylprotein) irreversible, mitochondrial (GCCbim_no_3_fwd)
   Tetrahydrofolate + S-Aminomethyldihydrolipoylprotein → 5,10-Methylenetetrahydrofolate + Ammonium + Dihydrolipoylprotein  (mitochondrion)
   Genes: PAS_chr2-2_0492

1992. glycine-cleavage complex (lipoylprotein) irreversible, mitochondrial (GCCbim_no_4_fwd)
   Tetrahydrofolate + S-Aminomethyldihydrolipoylprotein → 5,10-Methylenetetrahydrofolate + Ammonium + Dihydrolipoylprotein  (mitochondrion)
   Genes: PAS_FragB_0009

1993. leucyl-tRNA synthetase, mitochondrial (LEUTRSm_no_1_fwd)
   ATP + L-Leucine + tRNA(Leu) → Diphosphate + AMP + L-Leucyl-tRNA(Leu)  (mitochondrion)
   Genes: PAS_chr1-4_0534

1994. isoleucyl-tRNA synthetase, mitochondrial (ILETRSm_no_1_fwd)
   ATP + L-Isoleucine + tRNA(Ile) → Diphosphate + AMP + L-Isoleucyl-tRNA(Ile)  (mitochondrion)
   Genes: PAS_chr2-1_0123

1995. Alanyl-tRNA synthetase (ALATRSm)
   ATP + L-Alanine + tRNA(Ala) → Diphosphate + AMP + L-Alanyl-tRNA(Ala)  (mitochondrion)

1996. D-arabitol dehydrogenase (D-ribulose-forming) (DABTDEH)
   H+ + NADH + D-ribulose → NAD+ + D-Arabitol  (cytoplasm) Closed in the default model.

1997. Ubiquitin of protein (ERAD4M)
   H2O + ATP + Ubiquitin → Diphosphate + H+ + AMP + Ubiquitin_for_Transfer  (cytoplasm)

1998. O-linked mannosyl transferase (OPMT1_no_1_fwd)
   GDP-D-mannose + (Man)1 (Ser/Thr)1 → GDP + (Man)2 (Ser/Thr)1  (Golgi)
   Genes: PAS_chr2-1_0256

1999. O-linked mannosyl transferase (OPMT2_no_1_fwd)
   GDP-D-mannose + (Man)2 (Ser/Thr)1 → GDP + (Man)3 (Ser/Thr)1  (Golgi)
   Genes: PAS_chr2-1_0256

2000. O-glycan contribution to mannan (Oglycmann)
   (Man)3 (Ser/Thr)1 → 3 Mannan  (Golgi)

2001. O-linked mannosyl transferase (OPMT2_no_2_fwd)
   GDP-D-mannose + (Man)2 (Ser/Thr)1 → GDP + (Man)3 (Ser/Thr)1  (Golgi)
   Genes: PAS_chr2-1_0212

2002. O-linked mannosyl transferase (OPMT2_no_3_fwd)
   GDP-D-mannose + (Man)2 (Ser/Thr)1 → GDP + (Man)3 (Ser/Thr)1  (Golgi)
   Genes: PAS_chr4_0777

2003. O-linked mannosyl transferase (OPMT2_no_4_fwd)
   GDP-D-mannose + (Man)2 (Ser/Thr)1 → GDP + (Man)3 (Ser/Thr)1  (Golgi)
   Genes: PAS_chr1-1_0286

2004. O-linked mannosyl transferase (OPMT2_no_5_fwd)
   GDP-D-mannose + (Man)2 (Ser/Thr)1 → GDP + (Man)3 (Ser/Thr)1  (Golgi)
   Genes: PAS_chr1-3_0138

2005. O-linked mannosyl transferase (OPMT2_no_6_fwd)
   GDP-D-mannose + (Man)2 (Ser/Thr)1 → GDP + (Man)3 (Ser/Thr)1  (Golgi)
   Genes: PAS_chr3_0215

2006. O-linked mannosyl transferase (OPMT1_no_2_fwd)
   GDP-D-mannose + (Man)1 (Ser/Thr)1 → GDP + (Man)2 (Ser/Thr)1  (Golgi)
   Genes: PAS_chr2-1_0212

2007. O-linked mannosyl transferase (OPMT1_no_3_fwd)
   GDP-D-mannose + (Man)1 (Ser/Thr)1 → GDP + (Man)2 (Ser/Thr)1  (Golgi)
   Genes: PAS_chr4_0777

2008. O-linked mannosyl transferase (OPMT1_no_4_fwd)
   GDP-D-mannose + (Man)1 (Ser/Thr)1 → GDP + (Man)2 (Ser/Thr)1  (Golgi)
   Genes: PAS_chr1-1_0286

2009. O-linked mannosyl transferase (OPMT1_no_5_fwd)
   GDP-D-mannose + (Man)1 (Ser/Thr)1 → GDP + (Man)2 (Ser/Thr)1  (Golgi)
   Genes: PAS_chr1-3_0138

2010. O-linked mannosyl transferase (OPMT1_no_6_fwd)
   GDP-D-mannose + (Man)1 (Ser/Thr)1 → GDP + (Man)2 (Ser/Thr)1  (Golgi)
   Genes: PAS_chr3_0215

2011. Carbonate dehydratase (HCO3DH_no_1_rvs)
   H2O + CO2 → H+ + Bicarbonate  (mitochondrion)
   Genes: PAS_chr4_0578

2012. sphingoid base-phosphate phosphatase (sphingosine 1-phosphate), endoplasmic reticulum (SBPP3er_no_1_fwd)
   H2O + sphingosine 1-phosphate → Phosphate + sphingosine  (endoplasmic reticulum)
   Genes: PAS_chr3_0597

2013. Glycolipid 1,6-alpha-D-mannosyltransferase, Golgi apparatus (G16MTg_no_1_fwd)
   GDP-D-mannose + beta-D-Mannosyldiacetylchitobiosyldiphosphodolichol → GDP + H+ + alpha-D-mannosyl-beta-D-mannosyl-diacetylchitobiosyldiphosphodolichol  (Golgi)
   Genes: PAS_chr3_1162

2014. Glycolipid 1,3-alpha-D-mannosyltransferase, Golgi apparatus (G13MTg_no_1_fwd)
   GDP-D-mannose + alpha-D-mannosyl-beta-D-mannosyl-diacetylchitobiosyldiphosphodolichol → GDP + H+ + (alpha-D-mannosyl)2-beta-D-mannosyl-diacetylchitobiosyldiphosphodolichol  (Golgi)
   Genes: PAS_chr3_1162

2015. Glycolipid 1,2-alpha-D-mannosyltransferase, Golgi apparatus (G12MT1g_no_1_fwd)
   GDP-D-mannose + (alpha-D-mannosyl)2-beta-D-mannosyl-diacetylchitobiosyldiphosphodolichol → GDP + H+ + (alpha-D-mannosyl)3-beta-D-mannosyl-diacetylchitodiphosphodolichol  (Golgi)
   Genes: PAS_chr3_1162

2016. Glycolipid 1,2-alpha-D-mannosyltransferase, Golgi apparatus (G12MT2g_no_1_fwd)
   GDP-D-mannose + (alpha-D-mannosyl)3-beta-D-mannosyl-diacetylchitodiphosphodolichol → GDP + H+ + (alpha-D-Mannosyl)4-beta-D-mannosyl-diacetylchitobiosyldiphosphodolichol  (Golgi)
   Genes: PAS_chr3_1162

2017. Glycolipid 1,2-alpha-D-mannosyltransferase, Golgi apparatus (G12MT2g_no_2_fwd)
   GDP-D-mannose + (alpha-D-mannosyl)3-beta-D-mannosyl-diacetylchitodiphosphodolichol → GDP + H+ + (alpha-D-Mannosyl)4-beta-D-mannosyl-diacetylchitobiosyldiphosphodolichol  (Golgi)
   Genes: PAS_chr2-2_0201

2018. Glycolipid 1,2-alpha-D-mannosyltransferase, Golgi apparatus (G12MT2g_no_3_fwd)
   GDP-D-mannose + (alpha-D-mannosyl)3-beta-D-mannosyl-diacetylchitodiphosphodolichol → GDP + H+ + (alpha-D-Mannosyl)4-beta-D-mannosyl-diacetylchitobiosyldiphosphodolichol  (Golgi)
   Genes: PAS_chr1-4_0050

2019. Glycolipid 1,2-alpha-D-mannosyltransferase, Golgi apparatus (G12MT2g_no_4_fwd)
   GDP-D-mannose + (alpha-D-mannosyl)3-beta-D-mannosyl-diacetylchitodiphosphodolichol → GDP + H+ + (alpha-D-Mannosyl)4-beta-D-mannosyl-diacetylchitobiosyldiphosphodolichol  (Golgi)
   Genes: PAS_chr2-2_0105

2020. Glycolipid 1,2-alpha-D-mannosyltransferase, Golgi apparatus (G12MT1g_no_2_fwd)
   GDP-D-mannose + (alpha-D-mannosyl)2-beta-D-mannosyl-diacetylchitobiosyldiphosphodolichol → GDP + H+ + (alpha-D-mannosyl)3-beta-D-mannosyl-diacetylchitodiphosphodolichol  (Golgi)
   Genes: PAS_chr2-2_0201

2021. Glycolipid 1,2-alpha-D-mannosyltransferase, Golgi apparatus (G12MT1g_no_3_fwd)
   GDP-D-mannose + (alpha-D-mannosyl)2-beta-D-mannosyl-diacetylchitobiosyldiphosphodolichol → GDP + H+ + (alpha-D-mannosyl)3-beta-D-mannosyl-diacetylchitodiphosphodolichol  (Golgi)
   Genes: PAS_chr1-4_0050

2022. Glycolipid 1,2-alpha-D-mannosyltransferase, Golgi apparatus (G12MT1g_no_4_fwd)
   GDP-D-mannose + (alpha-D-mannosyl)2-beta-D-mannosyl-diacetylchitobiosyldiphosphodolichol → GDP + H+ + (alpha-D-mannosyl)3-beta-D-mannosyl-diacetylchitodiphosphodolichol  (Golgi)
   Genes: PAS_chr2-2_0105

2023. Glycolipid 1,3-alpha-D-mannosyltransferase, Golgi apparatus (G13MTg_no_2_fwd)
   GDP-D-mannose + alpha-D-mannosyl-beta-D-mannosyl-diacetylchitobiosyldiphosphodolichol → GDP + H+ + (alpha-D-mannosyl)2-beta-D-mannosyl-diacetylchitobiosyldiphosphodolichol  (Golgi)
   Genes: PAS_chr2-2_0201

2024. Glycolipid 1,3-alpha-D-mannosyltransferase, Golgi apparatus (G13MTg_no_3_fwd)
   GDP-D-mannose + alpha-D-mannosyl-beta-D-mannosyl-diacetylchitobiosyldiphosphodolichol → GDP + H+ + (alpha-D-mannosyl)2-beta-D-mannosyl-diacetylchitobiosyldiphosphodolichol  (Golgi)
   Genes: PAS_chr1-4_0050

2025. Glycolipid 1,3-alpha-D-mannosyltransferase, Golgi apparatus (G13MTg_no_4_fwd)
   GDP-D-mannose + alpha-D-mannosyl-beta-D-mannosyl-diacetylchitobiosyldiphosphodolichol → GDP + H+ + (alpha-D-mannosyl)2-beta-D-mannosyl-diacetylchitobiosyldiphosphodolichol  (Golgi)
   Genes: PAS_chr2-2_0105

2026. Glycolipid 1,6-alpha-D-mannosyltransferase, Golgi apparatus (G16MTg_no_2_fwd)
   GDP-D-mannose + beta-D-Mannosyldiacetylchitobiosyldiphosphodolichol → GDP + H+ + alpha-D-mannosyl-beta-D-mannosyl-diacetylchitobiosyldiphosphodolichol  (Golgi)
   Genes: PAS_chr2-2_0201

2027. Glycolipid 1,6-alpha-D-mannosyltransferase, Golgi apparatus (G16MTg_no_3_fwd)
   GDP-D-mannose + beta-D-Mannosyldiacetylchitobiosyldiphosphodolichol → GDP + H+ + alpha-D-mannosyl-beta-D-mannosyl-diacetylchitobiosyldiphosphodolichol  (Golgi)
   Genes: PAS_chr1-4_0050

2028. Glycolipid 1,6-alpha-D-mannosyltransferase, Golgi apparatus (G16MTg_no_4_fwd)
   GDP-D-mannose + beta-D-Mannosyldiacetylchitobiosyldiphosphodolichol → GDP + H+ + alpha-D-mannosyl-beta-D-mannosyl-diacetylchitobiosyldiphosphodolichol  (Golgi)
   Genes: PAS_chr2-2_0105

2029. D-arabinose 1-dehydrogenase (NAD-dependent) (ARAB1D1_no_1_fwd)
   NAD+ + D-Arabinose → H+ + NADH + D-Arabinono-1,4-lactone  (cytoplasm)
   Genes: PAS_chr2-1_0775

2030. D-arabinono-1,4-lactone oxidase (ARAB14LO_no_1_fwd)
   Oxygen + D-Arabinono-1,4-lactone → H2O2 + D-erythro-Ascorbate  (cytoplasm)
   Genes: PAS_chr2-1_0197

2031. D-arabinono-1,4-lactone oxidase (ARAB14LO_no_1_rvs)
   H2O2 + D-erythro-Ascorbate → Oxygen + D-Arabinono-1,4-lactone  (cytoplasm)
   Genes: PAS_chr2-1_0197

2032. Dihydroneopterin monophosphate dephosphorylase (DNMPPA_no_1_fwd)
   H2O + Dihydroneopterin monophosphate → Phosphate + Dihydroneopterin  (cytoplasm)
   Genes: PAS_chr4_0405

2033. 3',5'-cyclic-nucleotide phosphodiesterase (PDE2_no_1_fwd)
   H2O + 3',5'-Cyclic dAMP → H+ + dAMP  (cytoplasm)
   Genes: PAS_FragB_0008

2034. phospholipase B (phosphatidylcholine), yeast-specific (extracellular) (pla2_2e_no_1_fwd)
   H2O + Phosphatidylcholine, yeast-specific → H+ + Average fatty acid + 1-Acyl-sn-glycerol-3-phosphocholine, yeast-specific  (extracellular)
   Genes: PAS_chr4_0153

2035. phospholipase B (1-Acyl-sn-glycerol-3-phosphocholine), yeast-specific (extracellular) (plbpc_ppe2_no_1_fwd)
   H2O + 1-Acyl-sn-glycerol-3-phosphocholine, yeast-specific → H+ + Average fatty acid + sn-glycero-3-Phosphocholine  (extracellular)
   Genes: PAS_chr4_0153

2036. phospholipase B (1-Acyl-sn-glycerol-3-phosphocholine), yeast-specific (extracellular) (plbpc_ppe2_no_2_fwd)
   H2O + 1-Acyl-sn-glycerol-3-phosphocholine, yeast-specific → H+ + Average fatty acid + sn-glycero-3-Phosphocholine  (extracellular)
   Genes: PAS_chr1-1_0009

2037. phospholipase B (phosphatidylcholine), yeast-specific (extracellular) (pla2_2e_no_2_fwd)
   H2O + Phosphatidylcholine, yeast-specific → H+ + Average fatty acid + 1-Acyl-sn-glycerol-3-phosphocholine, yeast-specific  (extracellular)
   Genes: PAS_chr2-1_0466

2038. L-sorbitol dehydrogenase (L-sorbose-producing) (SBTD_L_no_1_fwd)
   NAD+ + L-Sorbitol → H+ + NADH + L-Sorbose  (cytoplasm)
   Genes: PAS_chr1-1_0490

2039. episterol ester hydrolase, yeast-specific (extracellular) (EPISTESTH_Ppe_no_1_fwd)
   H2O + episterol ester, yeast-specific → H+ + Average fatty acid + episterol  (extracellular)
   Genes: PAS_chr2-1_0409

2040. ergosterol ester hydrolase, yeast-specific (extracellular) (ERGSTESTH_Ppe_no_1_fwd)
   H2O + ergosterol ester, yeast-specific → H+ + Average fatty acid + Ergosterol  (extracellular)
   Genes: PAS_chr2-1_0409

2041. fecosterol ester hydrolase, yeast-specific (extracellular (FECOSTESTH_Ppe_no_1_fwd)
   H2O + fecosterol ester, yeast-specific → H+ + Average fatty acid + fecosterol  (extracellular)
   Genes: PAS_chr2-1_0409

2042. lanosterol ester hydrolase, yeast-specific (extracellular) (LANOSTESTH_Ppe_no_1_fwd)
   H2O + lanosterol ester, yeast-specific → H+ + Average fatty acid + Lanosterol  (extracellular)
   Genes: PAS_chr2-1_0409

2043. zymosterol ester hydrolase, yeast-specific (extracellular) (ZYMSTESTH_Ppe_no_1_fwd)
   H2O + zymosterol ester, yeast-specific → H+ + Average fatty acid + zymosterol  (extracellular)
   Genes: PAS_chr2-1_0409

2044. Exo-1,3-beta-glucan glucohydrase (13BGHe_no_1_fwd)
   H2O + 1,3-beta-D-Glucan → D-Glucose  (extracellular)
   Genes: PAS_chr2-1_0454

2045. Exo-1,3-beta-glucan glucohydrase (13BGHe_no_2_fwd)
   H2O + 1,3-beta-D-Glucan → D-Glucose  (extracellular)
   Genes: PAS_chr4_0692

2046. acid phosphatase, extracellular (secreted) (ACP1e_no_1_fwd)
   H2O + FMN → Phosphate + Riboflavin  (extracellular)
   Genes: PAS_chr2-1_0103

2047. acetyl-CoA synthetase (ACSp_no_1_fwd)
   CoA + ATP + Acetate → Acetyl-CoA + Diphosphate + AMP  (peroxisome)
   Genes: PAS_chr2-1_0767

2048. carnitine O-acetyltransferase, reverse direction, peroxisomal (CSNATp_no_1_fwd)
   Acetyl-CoA + Carnitine → CoA + O-Acetylcarnitine  (peroxisome)
   Genes: PAS_chr3_0069

2049. carnitine O-acetyltransferase, reverse direction, peroxisomal (CSNATp_no_1_rvs)
   CoA + O-Acetylcarnitine → Acetyl-CoA + Carnitine  (peroxisome)
   Genes: PAS_chr3_0069

2050. citrate synthase (CSp_no_1_fwd)
   H2O + Acetyl-CoA + Oxaloacetate → CoA + H+ + Citrate  (peroxisome)
   Genes: PAS_chr1-1_0475

2051. malate synthase (MALSp_no_1_fwd)
   H2O + Acetyl-CoA + Glyoxylate → CoA + L-Malate + H+  (peroxisome)
   Genes: PAS_chr4_0191

2052. malate dehydrogenase, peroxisomal (MDHp_no_1_fwd)
   NAD+ + L-Malate → Oxaloacetate + H+ + NADH  (peroxisome)
   Genes: PAS_chr4_0815

2053. aspartate transaminase, peroxisomal (ASPTAp_no_1_rvs)
   Oxaloacetate + L-Glutamate → 2-Oxoglutarate + L-Aspartate  (peroxisome)
   Genes: PAS_chr4_0974

2054. L-erythro-4-Hydroxyglutamate:2-oxoglutarate aminotransferase, peroxisomal (EHGLATp_no_1_fwd)
   2-Oxoglutarate + L-erythro-4-Hydroxyglutamate → L-Glutamate + 4-Hydroxy-2-oxoglutarate  (peroxisome)
   Genes: PAS_chr4_0974

2055. tyrosine transaminase, irreversible (peroxisomal) (TYRTAip_no_1_fwd)
   L-Glutamate + 3-(4-Hydroxyphenyl)pyruvate → 2-Oxoglutarate + L-Tyrosine  (peroxisome)
   Genes: PAS_chr4_0974

2056. aspartate transaminase, peroxisomal (ASPTAp_no_1_fwd)
   2-Oxoglutarate + L-Aspartate → Oxaloacetate + L-Glutamate  (peroxisome)
   Genes: PAS_chr4_0974

2057. malate dehydrogenase, peroxisomal (MDHp_no_1_rvs)
   Oxaloacetate + H+ + NADH → NAD+ + L-Malate  (peroxisome)
   Genes: PAS_chr4_0815

2058. adenylate kinase (ADK1_no_1_fwd)
   ATP + AMP → 2 ADP  (cytoplasm)
   Genes: PAS_chr3_0257

2059. adenylate kinase (ADK1_no_1_rvs)
   2 ADP → ATP + AMP  (cytoplasm)
   Genes: PAS_chr3_0257

2060. adentylate kinase (GTP) (ADK3_no_1_fwd)
   AMP + GTP → ADP + GDP  (cytoplasm)
   Genes: PAS_chr3_0257

2061. adentylate kinase (GTP) (ADK3_no_1_rvs)
   ADP + GDP → AMP + GTP  (cytoplasm)
   Genes: PAS_chr3_0257

2062. adentylate kinase (GTP) (ADK3m_no_1_fwd)
   AMP + GTP → ADP + GDP  (mitochondrion)
   Genes: PAS_chr2-1_0111

2063. adentylate kinase (GTP) (ADK3m_no_1_rvs)
   ADP + GDP → AMP + GTP  (mitochondrion)
   Genes: PAS_chr2-1_0111

2064. aldehyde dehydrogenase (indole-3-acetaldehyde, NAD), mitochondrial (ALDD20xm_no_1_fwd)
   H2O + NAD+ + Indole-3-acetaldehyde → 2 H+ + NADH + Indole-3-acetate  (mitochondrion)
   Genes: PAS_chr2-1_0506

2065. aldehyde dehydrogenase (indole-3-acetaldehyde, NAD), mitochondrial (ALDD20xm_no_2_fwd)
   H2O + NAD+ + Indole-3-acetaldehyde → 2 H+ + NADH + Indole-3-acetate  (mitochondrion)
   Genes: PAS_chr3_0987

2066. aldehyde dehydrogenase (indole-3-acetaldehyde, NAD), mitochondrial (ALDD20xm_no_3_fwd)
   H2O + NAD+ + Indole-3-acetaldehyde → 2 H+ + NADH + Indole-3-acetate  (mitochondrion)
   Genes: PAS_chr4_0043

2067. aldehyde dehydrogenase (indole-3-acetaldehyde, NAD), mitochondrial (ALDD20xm_no_4_fwd)
   H2O + NAD+ + Indole-3-acetaldehyde → 2 H+ + NADH + Indole-3-acetate  (mitochondrion)
   Genes: PAS_chr4_0470

2068. aldehyde dehydrogenase (indole-3-acetaldehyde, NADP), mitochondrial (ALDD20ym_no_1_fwd)
   H2O + NADP + Indole-3-acetaldehyde → 2 H+ + NADPH + Indole-3-acetate  (mitochondrion)
   Genes: PAS_chr2-1_0506

2069. aldehyde dehydrogenase (indole-3-acetaldehyde, NADP), mitochondrial (ALDD20ym_no_2_fwd)
   H2O + NADP + Indole-3-acetaldehyde → 2 H+ + NADPH + Indole-3-acetate  (mitochondrion)
   Genes: PAS_chr3_0987

2070. aldehyde dehydrogenase (indole-3-acetaldehyde, NADP), mitochondrial (ALDD20ym_no_3_fwd)
   H2O + NADP + Indole-3-acetaldehyde → 2 H+ + NADPH + Indole-3-acetate  (mitochondrion)
   Genes: PAS_chr4_0043

2071. aldehyde dehydrogenase (indole-3-acetaldehyde, NADP), mitochondrial (ALDD20ym_no_4_fwd)
   H2O + NADP + Indole-3-acetaldehyde → 2 H+ + NADPH + Indole-3-acetate  (mitochondrion)
   Genes: PAS_chr4_0470

2072. aldehyde dehydrogenase (acetylaldehyde, NADP), mitochondrial (ALDD2ym_no_1_fwd)
   H2O + NADP + Acetaldehyde → 2 H+ + NADPH + Acetate  (mitochondrion)
   Genes: PAS_chr2-1_0506

2073. aldehyde dehydrogenase (acetylaldehyde, NADP), mitochondrial (ALDD2ym_no_2_fwd)
   H2O + NADP + Acetaldehyde → 2 H+ + NADPH + Acetate  (mitochondrion)
   Genes: PAS_chr3_0987

2074. aldehyde dehydrogenase (acetylaldehyde, NADP), mitochondrial (ALDD2ym_no_3_fwd)
   H2O + NADP + Acetaldehyde → 2 H+ + NADPH + Acetate  (mitochondrion)
   Genes: PAS_chr4_0043

2075. aldehyde dehydrogenase (acetylaldehyde, NADP), mitochondrial (ALDD2ym_no_4_fwd)
   H2O + NADP + Acetaldehyde → 2 H+ + NADPH + Acetate  (mitochondrion)
   Genes: PAS_chr4_0470

2076. amidase (AMID_no_1_fwd)
   H2O + 4-Guanidinobutanamide → Ammonium + 4-Guanidinobutanoate  (cytoplasm)
   Genes: PAS_chr2-1_0400

2077. amidase (AMID_no_2_fwd)
   H2O + 4-Guanidinobutanamide → Ammonium + 4-Guanidinobutanoate  (cytoplasm)
   Genes: PAS_chr3_0283

2078. amidase (AMID2_no_1_fwd)
   H2O + 2-Phenylacetamide → Ammonium + Phenylacetate  (cytoplasm)
   Genes: PAS_chr3_0283

2079. AMP nucleosidase (AMPN_no_1_fwd)
   H2O + AMP → Adenine + alpha-D-Ribose 5-phosphate  (cytoplasm)
   Genes: PAS_c121_0009

2080. arabinose reductase (ARABR_no_1_fwd)
   H+ + NADPH + L-Arabinose → NADP + L-Arabinitol  (cytoplasm)
   Genes: PAS_chr2-1_0573

2081. arabinose reductase (ARABR_no_2_fwd)
   H+ + NADPH + L-Arabinose → NADP + L-Arabinitol  (cytoplasm)
   Genes: PAS_chr3_0744

2082. L-asparaginase, extracellular (ASNNe_no_1_fwd)
   H2O + L-Asparagine → Ammonium + L-Aspartate  (extracellular)
   Genes: PAS_chr2-2_0481

2083. ATP adenylyltransferase (ATPATF2_no_1_fwd)
   H+ + ADP + GTP → Phosphate + P1-(5'-adenosyl),P4-(5'-guanosyl) tetraphosphate  (cytoplasm)
   Genes: PAS_chr1-1_0323

2084. ATP adenylyltransferase (ATPATF3_no_1_fwd)
   H+ + GDP + GTP → Phosphate + P1,P4-Bis(5'-guanosyl) tetraphosphate  (cytoplasm)
   Genes: PAS_chr1-1_0323

2085. ATP diphosphohydrolase (ATPH1_no_1_fwd)
   2 H2O + ATP → 2 H+ + 2 Phosphate + AMP  (cytoplasm)
   Genes: PAS_chr1-1_0063

2086. cystathione b-lyase, peroxisomal (CYSTLp_no_1_fwd)
   H2O + L-Cystathionine → Ammonium + Pyruvate + L-Homocysteine  (peroxisome)
   Genes: PAS_chr2-1_0358

2087. deoxycytidine deaminase (DCYTD_no_1_fwd)
   H2O + H+ + Deoxycytidine → Ammonium + Deoxyuridine  (cytoplasm)
   Genes: PAS_chr3_0726

2088. 2-dehydropantoate 2-reductase, mitochondrial (DPRm_no_1_fwd)
   H+ + NADPH + 2-Dehydropantoate → NADP + (R)-Pantoate  (mitochondrion)
   Genes: PAS_chr1-1_0432

2089. Deoxyribokinase (DRBK_no_1_fwd)
   ATP + Deoxyribose → H+ + ADP + 2-Deoxy-D-ribose 5-phosphate  (cytoplasm)
   Genes: PAS_chr3_0604

2090. fatty-acid--CoA ligase (tetradecenoate) (FACOAL141_no_1_fwd)
   ATP + CoA + tetradecenoate → Diphosphate + AMP + Tetradecenoyl-CoA  (cytoplasm)
   Genes: PAS_chr2-1_0785

2091. fatty-acid--CoA ligase (hexadecenoate) (FACOAL161_no_1_fwd)
   ATP + CoA + Hexadecenoate → Diphosphate + AMP + Hexadecenoyl-CoA  (cytoplasm)
   Genes: PAS_chr2-1_0785

2092. hydroxyacylglutathione hydrolase, mitochondrial (GLYOXm_no_1_fwd)
   H2O + (R)-S-Lactoylglutathione → H+ + Reduced glutathione + D-Lactate  (mitochondrion)
   Genes: PAS_chr3_0783

2093. glutathione peroxidase, mitochondria (GTHPm_no_1_fwd)
   H2O2 + 2 Reduced glutathione → 2 H2O + Oxidized glutathione  (mitochondrion)
   Genes: PAS_chr1-4_0207

2094. glutathione oxidoreductase (GTHOm_no_1_fwd)
   H+ + NADPH + Oxidized glutathione → NADP + 2 Reduced glutathione  (mitochondrion)
   Genes: PAS_chr1-4_0207

2095. glutathione peroxidase, mitochondria (GTHPm_no_2_fwd)
   H2O2 + 2 Reduced glutathione → 2 H2O + Oxidized glutathione  (mitochondrion)
   Genes: PAS_chr2-2_0382

2096. glutathione oxidoreductase (GTHOm_no_2_fwd)
   H+ + NADPH + Oxidized glutathione → NADP + 2 Reduced glutathione  (mitochondrion)
   Genes: PAS_chr3_1011

2097. D-lactate dehydrogenase, mitochondrial (D_LACDm_no_1_fwd)
   2 Ferricytochrome c + D-Lactate → 2 H+ + Pyruvate + 2 Ferrocytochrome C  (mitochondrion)
   Genes: PAS_chr3_0674

2098. Cytochrome c peroxidase, mitochondrial (CCP2m_no_1_fwd)
   2 H+ + H2O2 + 2 Ferrocytochrome C → 2 H2O + 2 Ferricytochrome c  (mitochondrion)
   Genes: PAS_chr2-2_0127

2099. L-Lactate dehydrogenase, mitochondrial (L_LACDm_no_1_fwd)
   2 Ferricytochrome c + L-Lactate → 2 H+ + Pyruvate + 2 Ferrocytochrome C  (mitochondrion)
   Genes: PAS_chr3_0674

2100. Cytochrome c peroxidase, mitochondrial (CCP2m_no_2_fwd)
   2 H+ + H2O2 + 2 Ferrocytochrome C → 2 H2O + 2 Ferricytochrome c  (mitochondrion)
   Genes: PAS_chr2-1_0115

2101. L-Lactate dehydrogenase, mitochondrial (L_LACDm_no_2_fwd)
   2 Ferricytochrome c + L-Lactate → 2 H+ + Pyruvate + 2 Ferrocytochrome C  (mitochondrion)
   Genes: PAS_chr3_1021

2102. Cytochrome c peroxidase, mitochondrial (CCP2m_no_3_fwd)
   2 H+ + H2O2 + 2 Ferrocytochrome C → 2 H2O + 2 Ferricytochrome c  (mitochondrion)
   Genes: PAS_chr4_0018

2103. D-lactate dehydrogenase, mitochondrial (D_LACDm_no_2_fwd)
   2 Ferricytochrome c + D-Lactate → 2 H+ + Pyruvate + 2 Ferrocytochrome C  (mitochondrion)
   Genes: PAS_chr3_1021

2104. D-lactate dehydrogenase, mitochondrial (D_LACDm_no_3_fwd)
   2 Ferricytochrome c + D-Lactate → 2 H+ + Pyruvate + 2 Ferrocytochrome C  (mitochondrion)
   Genes: PAS_chr4_0018

2105. homocitrate synthase (HCITSn_no_1_fwd)
   H2O + 2-Oxoglutarate + Acetyl-CoA → H+ + CoA + Homocitrate  (nucleus)
   Genes: PAS_chr1-1_0313

2106. hydroxymethylpyrimidine kinase (ATP) (HMPK1_no_1_fwd)
   ATP + 4-Amino-5-hydroxymethyl-2-methylpyrimidine → H+ + ADP + 4-Amino-2-methyl-5-phosphomethylpyrimidine  (cytoplasm)
   Genes: PAS_chr3_0842

2107. hydroxymethylpyrimidine kinase (ATP) (HMPK1_no_2_fwd)
   ATP + 4-Amino-5-hydroxymethyl-2-methylpyrimidine → H+ + ADP + 4-Amino-2-methyl-5-phosphomethylpyrimidine  (cytoplasm)
   Genes: PAS_chr1-4_0141

2108. L-hydroxyproline reductase (NADP) (HPROb_no_1_fwd)
   2 H+ + NADPH + L-1-Pyrroline-3-hydroxy-5-carboxylate → NADP + trans-4-Hydroxy-L-proline  (cytoplasm)
   Genes: PAS_chr4_0398

2109. L-hydroxyproline dehydrogenase (NAD), mitochondrial (HPROxm_no_1_fwd)
   NAD+ + trans-4-Hydroxy-L-proline → 2 H+ + NADH + L-1-Pyrroline-3-hydroxy-5-carboxylate  (mitochondrion)
   Genes: PAS_chr2-2_0496

2110. L-1-pyrroline-3-hydroxy-5-carboxylate dehydrogenase (PHCDm_no_1_fwd)
   2 H2O + NAD+ + L-1-Pyrroline-3-hydroxy-5-carboxylate → H+ + NADH + L-erythro-4-Hydroxyglutamate  (mitochondrion)
   Genes: PAS_chr2-2_0496

2111. L-4-hydroxyglutamate semialdehyde dehydrogenase, mitochondrial (4HGLSDm_no_1_rvs)
   2 H+ + NADH + L-erythro-4-Hydroxyglutamate → H2O + NAD+ + L-4-Hydroxyglutamate semialdehyde  (mitochondrion)
   Genes: PAS_chr2-2_0496

2112. L-4-hydroxyglutamate semialdehyde dehydrogenase, mitochondrial (4HGLSDm_no_1_fwd)
   H2O + NAD+ + L-4-Hydroxyglutamate semialdehyde → 2 H+ + NADH + L-erythro-4-Hydroxyglutamate  (mitochondrion)
   Genes: PAS_chr2-2_0496

2113. L-hydroxyproline dehydrogenase (NADP), mitochondrial (HPROym_no_1_fwd)
   NADP + trans-4-Hydroxy-L-proline → 2 H+ + NADPH + L-1-Pyrroline-3-hydroxy-5-carboxylate  (mitochondrion)
   Genes: PAS_chr2-2_0496

2114. Isocitrate dehydrogenase (NADP+) (ICDHyp_no_1_fwd)
   Isocitrate + NADP → 2-Oxoglutarate + NADPH + CO2  (peroxisome)
   Genes: PAS_chr2-1_0580

2115. inositol-1,4,5-triphosphate 6-kinase, nucleus (MI145P6Kn_no_1_fwd)
   ATP + 1D-myo-Inositol 1,4,5-trisphosphate → ADP + H+ + 1D-myo-Inositol 1,4,5,6-tetrakisphosphate  (nucleus)
   Genes: PAS_chr1-4_0293

2116. inositol-1,4,5,6- tetrakisphosphate 3-kinase, nucleus (MI1456PKn_no_1_fwd)
   ATP + 1D-myo-Inositol 1,4,5,6-tetrakisphosphate → ADP + H+ + 1D-myo-Inositol 1,3,4,5,6-pentakisphosphate  (nucleus)
   Genes: PAS_chr1-4_0293

2117. inositol-1,3,4,5,6-pentakisphosphate 2-kinase, nuclear (MI13456PKn_no_1_fwd)
   ATP + 1D-myo-Inositol 1,3,4,5,6-pentakisphosphate → ADP + H+ + myo-Inositol hexakisphosphate  (nucleus)
   Genes: PAS_chr3_0630

2118. inositol-1,4,5-trisphosphate 3-kinase, nucleus (MI145PKn_no_1_fwd)
   ATP + 1D-myo-Inositol 1,4,5-trisphosphate → ADP + H+ + 1D-myo-Inositol 1,3,4,5-tetrakisphosphate  (nucleus)
   Genes: PAS_chr1-4_0293

2119. inositol-1,3,4,5-triphosphate 6-kinase, nucleus (MI1345PKn_no_1_fwd)
   ATP + 1D-myo-Inositol 1,3,4,5-tetrakisphosphate → ADP + H+ + 1D-myo-Inositol 1,3,4,5,6-pentakisphosphate  (nucleus)
   Genes: PAS_chr1-4_0293

2120. NADH dehydrogenase, mitochondrial (NADH2_u6m_no_1_fwd)
   H+ + NADH + Ubiquinone-6 → NAD+ + Ubiquinol-6  (mitochondrion)
   Genes: PAS_chr1-4_0299

2121. NADH dehydrogenase, mitochondrial (NADH2_u6m_no_2_fwd)
   H+ + NADH + Ubiquinone-6 → NAD+ + Ubiquinol-6  (mitochondrion)
   Genes: PAS_chr3_1119

2122. nucleoside-diphosphatase (ADP) (NDP1_no_1_fwd)
   H2O + ADP → H+ + Phosphate + AMP  (cytoplasm)
   Genes: PAS_chr1-1_0063

2123. nucleoside-diphosphatase (GDP), Golgi (NDP3g_no_1_fwd)
   H2O + GDP → Phosphate + H+ + GMP  (Golgi)
   Genes: PAS_chr4_0021

2124. nicotinate-nucleotide diphosphorylase (carboxylating), mitochondrial (NNDPRm_no_1_fwd)
   2 H+ + 5-Phospho-alpha-D-ribose 1-diphosphate + Quinolinate → Diphosphate + CO2 + Nicotinate D-ribonucleotide  (mitochondrion)
   Genes: PAS_chr3_0915

2125. nitrilase (NTRLASE2_no_1_fwd)
   2 H2O + alpha-Aminopropiononitrile → Ammonium + L-Alanine  (cytoplasm)
   Genes: PAS_chr2-1_0037

2126. nitrilase (NTRLASE2_no_2_fwd)
   2 H2O + alpha-Aminopropiononitrile → Ammonium + L-Alanine  (cytoplasm)
   Genes: PAS_chr2-2_0070

2127. nitrilase (NTRLASE2_no_3_fwd)
   2 H2O + alpha-Aminopropiononitrile → Ammonium + L-Alanine  (cytoplasm)
   Genes: PAS_chr3_0743

2128. nitrilase (NTRLASE3_no_1_fwd)
   2 H2O + gamma-Amino-gamma-cyanobutanoate → Ammonium + L-Glutamate  (cytoplasm)
   Genes: PAS_chr2-1_0037

2129. nitrilase (NTRLASE3_no_2_fwd)
   2 H2O + gamma-Amino-gamma-cyanobutanoate → Ammonium + L-Glutamate  (cytoplasm)
   Genes: PAS_chr2-2_0070

2130. nitrilase (NTRLASE3_no_3_fwd)
   2 H2O + gamma-Amino-gamma-cyanobutanoate → Ammonium + L-Glutamate  (cytoplasm)
   Genes: PAS_chr3_0743

2131. 2-oxo-4-methyl-3-carboxypentanoate decarboxylation (OMCDCm_no_1_fwd)
   H+ + 3-Carboxy-4-methyl-2-oxopentanoate → CO2 + 4-Methyl-2-oxopentanoate  (mitochondrion)
   Genes: PAS_chr4_0248

2132. 3',5'-cyclic-nucleotide phosphodiesterase (PDE3_no_1_fwd)
   H2O + 3',5'-Cyclic IMP → H+ + IMP  (cytoplasm)
   Genes: PAS_FragB_0008

2133. 3',5'-cyclic-nucleotide phosphodiesterase (PDE5_no_1_fwd)
   H2O + 3',5'-Cyclic CMP → H+ + CMP  (cytoplasm)
   Genes: PAS_FragB_0008

2134. Phosphofructokinase (PFK_2_no_1_fwd)
   ATP + D-Tagatose 6-phosphate → H+ + ADP + D-Tagatose 1,6-biphosphate  (cytoplasm)
   Genes: PAS_chr1-4_0047 and PAS_chr2-1_0402

2135. poylamine oxidase (POLYAO2_no_1_fwd)
   H2O + Oxygen + N1-Acetylspermine → H2O2 + 3-Aminopropanal + N1-Acetylspermidine  (cytoplasm)
   Genes: PAS_chr3_0922

2136. polyamine oxidase (POLYAO_no_1_fwd)
   H2O + Oxygen + N1-Acetylspermidine → H2O2 + 3-Aminopropanal + N-Acetylputrescine  (cytoplasm)
   Genes: PAS_chr3_0922

2137. riboflavin kinase, mitochondrial (RBFKm_no_1_fwd)
   ATP + Riboflavin → H+ + ADP + FMN  (mitochondrion)
   Genes: PAS_chr4_0996

2138. ribonucleoside-diphosphate reductase, nuclear (RNDR1n_no_1_fwd)
   ADP + Reduced thioredoxin → H2O + dADP + Oxidized thioredoxin  (nucleus)
   Genes: PAS_chr4_0284

2139. ribonucleoside-diphosphate reductase, nuclear (RNDR1n_no_2_fwd)
   ADP + Reduced thioredoxin → H2O + dADP + Oxidized thioredoxin  (nucleus)
   Genes: PAS_chr4_0197 and PAS_chr1-1_0282

2140. ribonucleoside-diphosphate reductase (GDP), nuclear (RNDR2n_no_1_fwd)
   Reduced thioredoxin + GDP → H2O + Oxidized thioredoxin + dGDP  (nucleus)
   Genes: PAS_chr4_0284

2141. ribonucleoside-diphosphate reductase (GDP), nuclear (RNDR2n_no_2_fwd)
   Reduced thioredoxin + GDP → H2O + Oxidized thioredoxin + dGDP  (nucleus)
   Genes: PAS_chr4_0197 and PAS_chr1-1_0282

2142. ribonucleoside-diphosphate reductase (CDP), nuclear (RNDR3n_no_1_fwd)
   Reduced thioredoxin + CDP → H2O + Oxidized thioredoxin + dCDP  (nucleus)
   Genes: PAS_chr4_0284

2143. ribonucleoside-diphosphate reductase (CDP), nuclear (RNDR3n_no_2_fwd)
   Reduced thioredoxin + CDP → H2O + Oxidized thioredoxin + dCDP  (nucleus)
   Genes: PAS_chr4_0197 and PAS_chr1-1_0282

2144. ribonucleoside-diphosphate reductase (UDP), nuclear (RNDR4n_no_1_fwd)
   UDP + Reduced thioredoxin → H2O + Oxidized thioredoxin + dUDP  (nucleus)
   Genes: PAS_chr4_0284

2145. uridylate kinase (dUMP), nuclear (URIDK2rn_no_1_rvs)
   ADP + dUDP → ATP + dUMP  (nucleus)
   Genes: PAS_chr2-1_0543

2146. uridylate kinase (dUMP), nuclear (URIDK2rn_no_1_fwd)
   ATP + dUMP → ADP + dUDP  (nucleus)
   Genes: PAS_chr2-1_0543

2147. ribonucleoside-diphosphate reductase (UDP), nuclear (RNDR4n_no_2_fwd)
   UDP + Reduced thioredoxin → H2O + Oxidized thioredoxin + dUDP  (nucleus)
   Genes: PAS_chr4_0197 and PAS_chr1-1_0282

2148. ribosylnicotinamide kinase (RNMK_no_1_fwd)
   ATP + N-Ribosylnicotinamide → H+ + ADP + Nicotinamide D-ribonucleotide  (cytoplasm)
   Genes: PAS_chr2-2_0359

2149. nicotinamide-nucleotide adenylyltransferase (NMNAT_no_1_fwd)
   H+ + ATP + Nicotinamide D-ribonucleotide → Diphosphate + NAD+  (cytoplasm)
   Genes: PAS_chr1-4_0181

2150. thiamin diphosphatase, extracellular (THMDPe_no_1_fwd)
   2 H2O + Thiamine diphosphate → 2 Phosphate + H+ + Thiamine  (extracellular)
   Genes: PAS_chr2-1_0103

2151. thiamin phosphatase, extracellular (THMPe_no_1_fwd)
   H2O + Thiamin monophosphate → Phosphate + Thiamine  (extracellular)
   Genes: PAS_chr2-1_0103

2152. L-threonine deaminase, mitochondrial (THRD_Lm_no_1_fwd)
   L-Threonine → Ammonium + 2-Oxobutanoate  (mitochondrion)
   Genes: PAS_chr1-4_0243

2153. UMP kinase, nuclear (UMPKn_no_1_rvs)
   ADP + UDP → ATP + UMP  (nucleus)
   Genes: PAS_chr2-1_0543

2154. UMP kinase, nuclear (UMPKn_no_1_fwd)
   ATP + UMP → ADP + UDP  (nucleus)
   Genes: PAS_chr2-1_0543

2155. xylose reductase (XYLR_no_1_fwd)
   H+ + NADPH + D-Xylose → NADP + Xylitol  (cytoplasm)
   Genes: PAS_chr2-1_0573

2156. xylose reductase (XYLR_no_2_fwd)
   H+ + NADPH + D-Xylose → NADP + Xylitol  (cytoplasm)
   Genes: PAS_chr3_0744

2157. nucleoside-diphosphatase (UDP) (NDP7_no_1_fwd)
   H2O + UDP → H+ + Phosphate + UMP  (cytoplasm)
   Genes: PAS_chr1-1_0063

2158. NAD synthase (nh3), nuclear (NADS1n_no_1_fwd)
   ATP + Ammonium + Deamino-NAD+ → H+ + Diphosphate + AMP + NAD+  (nucleus)
   Genes: PAS_chr4_0233

2159. trans-pentaprenyltranstransferase, mitochondrial (PPTTm_no_1_fwd)
   Isopentenyl diphosphate + All trans Pentaprenyl diphosphate → Diphosphate + all-trans-Hexaprenyl diphosphate  (mitochondrion)
   Genes: PAS_chr4_0819

2160. Hydroxybenzoate octaprenyltransferase, mitochondrial (HBZOPT6m_no_1_fwd)
   4-Hydroxybenzoate + all-trans-Hexaprenyl diphosphate → Diphosphate + 3-Hexaprenyl-4-hydroxybenzoate  (mitochondrion)
   Genes: PAS_chr3_0291

2161. 3-Hexaprenyl-4,5-dihydroxybenzoate hydroxylase, mitochondrial (3OPHB5Hm_no_1_fwd)
   0.5 Oxygen + 3-Hexaprenyl-4-hydroxybenzoate → 3-Hexaprenyl-4,5-dihydroxybenzoate  (mitochondrion)
   Genes: PAS_chr2-2_0303

2162. S-adenosyl-L-methionine:3-hexaprenyl-4,5-dihydroxylate O-methyltransferase, mitochondrial (3DH5HPBMTm_no_1_fwd)
   S-Adenosyl-L-methionine + 3-Hexaprenyl-4,5-dihydroxybenzoate → H+ + S-Adenosyl-L-homocysteine + 3-Hexaprenyl-4-hydroxy-5-methoxybenzoate  (mitochondrion)
   Genes: PAS_chr3_0169

2163. S-Adenosyl-L-methionine:tRNA guanine N2-methyltransferase (TRNAALAMET_no_1_rvs)
   S-Adenosyl-L-homocysteine + tRNA containing N2-methylguanine → tRNA(Ala) + S-Adenosyl-L-methionine  (mitochondrion)
   Genes: PAS_chr2-1_0090

2164. S-Adenosyl-L-methionine:tRNA guanine N2-methyltransferase (TRNAALAMET_no_1_fwd)
   tRNA(Ala) + S-Adenosyl-L-methionine → S-Adenosyl-L-homocysteine + tRNA containing N2-methylguanine  (mitochondrion)
   Genes: PAS_chr2-1_0090

2165. S-Adenosyl-L-methionine:tRNA guanine N2-methyltransferase (TRNAGUAMETm_no_1_rvs)
   S-Adenosyl-L-homocysteine + tRNA containing N2-methylguanine → S-Adenosyl-L-methionine + tRNA guanine  (mitochondrion)
   Genes: PAS_chr2-1_0090

2166. S-Adenosyl-L-methionine:tRNA guanine N2-methyltransferase (TRNAGUAMETm_no_1_fwd)
   S-Adenosyl-L-methionine + tRNA guanine → S-Adenosyl-L-homocysteine + tRNA containing N2-methylguanine  (mitochondrion)
   Genes: PAS_chr2-1_0090

2167. 2-hexaprenyl-3-methyl-5-hydroxy-6-methoxy-1,4-benzoquinone methyltransferase, mitochondrial (2HMHMBQMTm_no_1_fwd)
   S-Adenosyl-L-methionine + 3-demethylubiquinol-6 → Ubiquinol-6 + S-Adenosyl-L-homocysteine  (mitochondrion)
   Genes: PAS_chr3_0169

2168. 2-hexaprenyl-6-methoxy-1,4-benzoquinone methyltransferase, mitochondrial (2HPMBQMTm_no_1_fwd)
   S-Adenosyl-L-methionine + 2-Hexaprenyl-6-methoxy-1,4-benzoquinone → H+ + S-Adenosyl-L-homocysteine + 2-Hexaprenyl-3-methyl-6-methoxy-1,4-benzoquinone  (mitochondrion)
   Genes: PAS_chr2-1_0615

2169. 2-hexaprenyl-3-methyl-6-methoxy-1,4-benzoquinone monooxygenase, mitochondrial (2HPMMBQMOm_no_1_fwd)
   H+ + Oxygen + 2 NADPH + 2-Hexaprenyl-3-methyl-6-methoxy-1,4-benzoquinone → H2O + 2 NADP + 3-demethylubiquinol-6  (mitochondrion)
   Genes: PAS_chr1-1_0169

2170. 2-hexaprenyl-3-methyl-6-methoxy-1,4-benzoquinone monooxygenase, mitochondrial (2HPMMBQMOm_no_2_fwd)
   H+ + Oxygen + 2 NADPH + 2-Hexaprenyl-3-methyl-6-methoxy-1,4-benzoquinone → H2O + 2 NADP + 3-demethylubiquinol-6  (mitochondrion)
   Genes: PAS_chr2-2_0303

2171. 2-hexaprenyl-6-methoxy-1,4-benzoquinone methyltransferase, mitochondrial (2HPMBQMTm_no_2_fwd)
   S-Adenosyl-L-methionine + 2-Hexaprenyl-6-methoxy-1,4-benzoquinone → H+ + S-Adenosyl-L-homocysteine + 2-Hexaprenyl-3-methyl-6-methoxy-1,4-benzoquinone  (mitochondrion)
   Genes: PAS_chr2-1_0763

2172. 2-hexaprenyl-6-methoxy-1,4-benzoquinone methyltransferase, mitochondrial (2HPMBQMTm_no_3_fwd)
   S-Adenosyl-L-methionine + 2-Hexaprenyl-6-methoxy-1,4-benzoquinone → H+ + S-Adenosyl-L-homocysteine + 2-Hexaprenyl-3-methyl-6-methoxy-1,4-benzoquinone  (mitochondrion)
   Genes: PAS_chr1-1_0169

2173. phospholipase B (phosphatidylinositol), yeast-specific (extracellular) (PLBP1I_PPe_no_1_fwd)
   2 H2O + phosphatidyl-1D-myo-inositol, yeast-specific → 2 H+ + 2 Average fatty acid + sn-Glycero-3-phospho-1-inositol  (extracellular)
   Genes: PAS_chr4_0153

2174. glucan 1,4-alpha-glucosidase, vacuole (GLCGSDv_no_1_fwd)
   H2O + Glycogen → D-Glucose  (vacuole)
   Genes: PAS_chr4_0579

2175. aldehyde dehydrogenase (2-methylbutanol, NAD), mitochondrial (ALCD22xim_no_1_fwd)
   H+ + NADH + 2-Methylbutanal → NAD+ + 2-methyl-1-butanol  (mitochondrion)
   Genes: PAS_chr2-1_0472

2176. aldehyde dehydrogenase (isobutyl alcohol, NAD), mitochondrial (ALCD23xim_no_1_fwd)
   H+ + NADH + 2-methylpropanal → NAD+ + Isobutyl alcohol  (mitochondrion)
   Genes: PAS_chr2-1_0472

2177. aldehyde dehydrogenase (isoamyl alcohol, NAD), mitochondrial (ALCD24xim_no_1_fwd)
   H+ + NADH + 3-Methylbutanal → NAD+ + Isoamyl alcohol  (mitochondrion)
   Genes: PAS_chr2-1_0472

2178. aldehyde dehydrogenase (2-phenylethanol, NAD), mitochondrial (ALCD25xim_no_1_fwd)
   H+ + NADH + Phenylacetaldehyde → NAD+ + 2-Phenylethanol  (mitochondrion)
   Genes: PAS_chr2-1_0472

2179. aldehyde dehydrogenase (tryptophol, NAD), mitochondrial (ALCD26xim_no_1_fwd)
   H+ + NADH + Indole-3-acetaldehyde → NAD+ + Indole-3-ethanol  (mitochondrion)
   Genes: PAS_chr2-1_0472

2180. CoA hydrolase (peroxisomal) (COAHLp_no_1_fwd)
   H2O + CoA → 2 H+ + Adenosine 3',5'-bisphosphate + Pantetheine 4'-phosphate  (peroxisome)
   Genes: PAS_chr3_0578

2181. phosphatidylinositol 4-kinase, nuclear, yeast-specifc (PIN4Kn_PP_no_1_fwd)
   ATP + phosphatidyl-1D-myo-inositol, yeast-specific → ADP + H+ + 1-Phosphatidyl-1D-myo-inositol 4-phosphate  (nucleus)
   Genes: PAS_chr1-4_0380

2182. sphingoid base-phosphate phosphatase (phytosphingosine 1-phosphate), endoplasmic reticulum (SBPP2er_no_1_fwd)
   H2O + Phytosphingosine 1-phosphate → Phosphate + Phytosphingosine  (endoplasmic reticulum)
   Genes: PAS_chr3_0597